One subsystem of Path2Models BMID000000141425, a genome-scale metabolic model of Thermosediminibacter oceani (strain ATCC BAA-1034 / DSM 16646 / JW/IW-1228P): 26 reactions and 59 genes.
The model assigns no subsystems; reactions are grouped by the KEGG pathway of their KEGG reaction, so a group may be only a fragment of its pathway. Arrows are two-way because the pipeline did not curate directions.

1. D-fructose-1,6-bisphosphate D-glyceraldehyde-3-phosphate-lyase (glycerone-phosphate-forming), EC 4.1.2.13
   D-fructofuranose 1,6-bisphosphate(4-) <-> D-glyceraldehyde 3-phosphate + glycerone phosphate  (intracellular)
   Genes: Toce_0360 or Toce_1810 or Toce_1875 or MetaCyc_GHIS_1855_MONOMER

2. ATP:glycerone phosphotransferase, EC 2.7.1.29
   H(+) + ADP + glycerone phosphate <-> ATP + glycerone  (intracellular)

3. ATP:D-fructose-6-phosphate 1-phosphotransferase, EC 2.7.1.11
   H(+) + D-fructofuranose 1,6-bisphosphate(4-) + ADP <-> ATP + beta-D-fructofuranose 6-phosphate(2-)  (intracellular)
   Genes: Toce_0870 or Toce_0360 or MetaCyc_GHIS_879_MONOMER

4. D-Fructose-1,6-bisphosphate 1-phosphohydrolase, EC 3.1.3.11
   H2O + D-fructofuranose 1,6-bisphosphate(4-) <-> beta-D-fructofuranose 6-phosphate(2-) + phosphate  (intracellular)
   Genes: Toce_0360 or Toce_0870 or MetaCyc_GHIS_368_MONOMER

5. acetyl-CoA:phosphate acetyltransferase, EC 2.3.1.8
   CoA + acetyl phosphate(2-) <-> acetyl-CoA(4-) + phosphate  (intracellular)
   Genes: Toce_0555 or Toce_1047 or MetaCyc_GHIS_1059_MONOMER

6. pyruvate:ferredoxin 2-oxidoreductase (CoA-acetylating), EC 1.2.7.-, 1.2.7.1
   H(+) + CO(2) + reduced ferredoxin + acetyl-CoA(4-) <-> CoA + oxidized ferredoxin + pyruvate  (intracellular)
   Genes: Toce_0451 or Toce_0452 or Toce_0453 or Toce_2138 or Toce_2139 or Toce_2140 or Toce_2141 or Toce_0808 or Toce_1429 or Toce_1430 or Toce_1431 or Toce_1432 or Toce_2027 or Toce_2028 or Toce_2030 or Toce_2031 or MetaCyc_GHIS_461_MONOMER or MetaCyc_GHIS_459_MONOMER or MetaCyc_GHIS_2193_MONOMER or MetaCyc_GHIS_2194_MONOMER or MetaCyc_GHIS_2195_MONOMER

7. carbon-monoxide,water:ferredoxin oxidoreductase, EC 1.2.7.4
   CO(2) + reduced ferredoxin <-> oxidized ferredoxin + H2O + carbon monoxide(1+)  (intracellular)
   Genes: Toce_0335 or Toce_0761 or Toce_0800

8. carbon monoxide dehydrogenase/acetyl-CoA synthase (CODH/ACS), EC 1.2.7.4, 1.2.99.2, 2.1.1.245, 2.3.1.-, 2.3.1.169
   H(+) + acetyl-CoA(4-) + 5,6,7,8-tetrahydromethanopterin(3-) <-> CoA + 5-methyl-5,6,7,8-tetrahydromethanopterin + carbon monoxide(1+)  (intracellular)
   Genes: Toce_0810 or Toce_0811 or Toce_0335 or Toce_0761 or Toce_0800 or Toce_0813

9. 5-Methyl-5,6,7,8-tetrahydromethanopterin:2-mercaptoethanesulfonate 2-methyltransferas, EC 2.1.1.86
   5,6,7,8-tetrahydromethanopterin(3-) + methyl-CoM(1-) <-> 5-methyl-5,6,7,8-tetrahydromethanopterin + coenzyme M  (intracellular)
   Genes: Toce_1535 or MetaCyc_GHIS_1567_MONOMER

10. Trimethylamine methyltransferase, EC 2.1.1.247, 2.1.1.250
   methyl-CoM(1-) + dimethylaminium <-> trimethylamine + coenzyme M  (intracellular)
   Genes: Toce_0707

11. monomethylamine:5-hydroxybenzimidazolylcobamide Co-methyltransferase, EC 2.1.1.247, 2.1.1.248
   NH4(+) + methyl-CoM(1-) <-> methylammonium + coenzyme M  (intracellular)
   Genes: Toce_0707

12. dimethylamine:5-hydroxybenzimidazolylcobamide Co-methyltransferase, EC 2.1.1.247, 2.1.1.249
   coenzyme M + dimethylaminium <-> methylammonium + methyl-CoM(1-)  (intracellular)
   Genes: Toce_0707

13. ATP:pyruvate,water phosphotransferase, EC 2.7.9.2
   H2O + pyruvate + ATP <-> 2 H(+) + AMP + phosphoenolpyruvate + phosphate  (intracellular)
   Genes: Toce_0871

14. 2-phospho-D-glycerate hydro-lyase (phosphoenolpyruvate-forming), EC 4.2.1.11
   H2O + phosphoenolpyruvate <-> 2-phospho-D-glycerate  (intracellular)
   Genes: Toce_1850 or MetaCyc_GHIS_1897_MONOMER

15. 2-Phospho-D-glycerate 2,3-phosphomutase, EC 5.4.2.1, 5.4.2.4
   3-phospho-D-glycerate <-> 2-phospho-D-glycerate  (intracellular)
   Genes: Toce_1851 or MetaCyc_GHIS_1898_MONOMER

16. phosphate:oxaloacetate carboxy-lyase (adding phosphate;phosphoenolpyruvate-forming), EC 4.1.1.31
   H(+) + oxaloacetate + phosphate <-> CO(2) + H2O + phosphoenolpyruvate  (intracellular)
   Genes: Toce_0101

17. Formate:NAD+ oxidoreductase, EC 1.2.1.2
   formate + NAD(+) <-> NADH(2-) + CO(2)  (intracellular)
   Genes: Toce_0243 or Toce_0785 or MetaCyc_GHIS_794_MONOMER

18. formate:NADP+ oxidoreductase, EC 1.2.1.2, 1.2.1.43
   formate + NADP(+) <-> CO(2) + NADPH  (intracellular)
   Genes: Toce_0785 or Toce_0243 or MetaCyc_GHIS_251_MONOMER

19. 3-Phospho-D-glycerate:NAD+ 2-oxidoreductase, EC 1.1.1.95
   H(+) + NADH(2-) + 3-phospho-hydroxypyruvate <-> 3-phospho-D-glycerate + NAD(+)  (intracellular)
   Genes: Toce_1898

20. (S)-malate:NAD+ oxidoreductase, EC 1.1.1.299, 1.1.1.37, 1.1.1.38
   H(+) + NADH(2-) + oxaloacetate <-> NAD(+) + (S)-malate  (intracellular)
   Genes: MetaCyc_GHIS_1472_MONOMER

21. ATP:acetate phosphotransferase, EC 2.7.2.1, 2.7.2.15
   acetyl phosphate(2-) + ADP <-> acetate + ATP  (intracellular)
   Genes: Toce_1048 or MetaCyc_GHIS_1060_MONOMER

22. (R)-2-phospho-3-sulfolactate phosphohydrolase, EC 3.1.3.71
   (2R)-2-O-phosphonato-3-sulfonatolactate(4-) + H2O <-> (R)-3-sulfolactate + phosphate  (intracellular)
   Genes: Toce_0301 or MetaCyc_GHIS_309_MONOMER

23. Hydrogen:Coenzyme F420 oxidoreductase, EC 1.12.98.1
   H(+) + reduced coenzyme F420 <-> H(+) + coenzyme gamma-F420-2(4-) + H2  (intracellular)
   Genes: MetaCyc_GHIS_235_MONOMER

24. 5,10-Methylenetetrahydrofolate:glycine hydroxymethyltransferase, EC 2.1.2.1
   (6R)-5,10-methylenetetrahydrofolate + H2O + glycine <-> L-serine + (6S)-5,6,7,8-tetrahydrofolate  (intracellular)
   Genes: Toce_2065 or MetaCyc_GHIS_2112_MONOMER

25. 5,10-methylenetetrahydromethanopterin:glycine hydroxymethyltransferase, EC 2.1.2.-, 2.1.2.1
   H2O + glycine + 5,10-methylenetetrahydromethanopterin(3-) <-> L-serine + 5,6,7,8-tetrahydromethanopterin(3-)  (intracellular)
   Genes: Toce_2065

26. L-Serine:glyoxylate aminotransferase, EC 2.6.1.45
   L-serine + glyoxylate <-> glycine + 3-hydroxypyruvate  (intracellular)
   Genes: Toce_2065

Subsystem: Methane metabolism